One subsystem of Path2Models BMID000000140843, a genome-scale metabolic model of Staphylococcus aureus (strain JH1): 29 reactions and 19 genes.
The model assigns no subsystems; reactions are grouped by the KEGG pathway of their KEGG reaction, so a group may be only a fragment of its pathway. Arrows are two-way because the pipeline did not curate directions.

- H2O + D-glyceraldehyde 3-phosphate + L-tryptophan zwitterion <=> L-serine + (1S,2R)-1-C-(indol-3-yl)glycerol 3-phosphate(2-) in the intracellular. L-serine hydro-lyase [adding 1-C-(indol-3-yl)glycerol 3-phosphate; L-tryptophan and glyceraldehyde-3-phosphate-forming] (EC 4.2.1.20), encoded by SaurJH1_1462 or SaurJH1_1463.
- indole + D-glyceraldehyde 3-phosphate <=> (1S,2R)-1-C-(indol-3-yl)glycerol 3-phosphate(2-) in the intracellular. (1S,2R)-1-C-(indol-3-yl)glycerol 3-phosphate D-glyceraldehyde-3-phosphate-lyase (EC 4.1.2.8, 4.2.1.20), encoded by SaurJH1_1463.
- H(+) + 1-(2-carboxylatophenylamino)-1-deoxy-D-ribulose 5-phosphate(3-) <=> CO(2) + H2O + (1S,2R)-1-C-(indol-3-yl)glycerol 3-phosphate(2-) in the intracellular. 1-(2-Carboxyphenylamino)-1-deoxy-D-ribulose-5-phosphate carboxy-lyase(cyclizing) (EC 4.1.1.48), encoded by SaurJH1_1460.
- H(+) + prephenate <=> CO(2) + H2O + keto-phenylpyruvate in the intracellular. prephenate hydro-lyase (decarboxylating; phenylpyruvate-forming) (EC 1.3.1.12, 4.2.1.51, 4.2.1.91), encoded by SaurJH1_2005.
- H(+) + L-arogenate(1-) <=> CO(2) + H2O + L-phenylalanine in the intracellular. L-arogenate hydro-lyase (decarboxylating; L-phenylalanine-forming) (EC 4.2.1.51, 4.2.1.91), encoded by SaurJH1_2005.
- prephenate + NAD(+) <=> NADH(2-) + CO(2) + 3-(4-hydroxyphenyl)pyruvate in the intracellular. Prephenate:NAD+ oxidoreductase(decarboxylating) (EC 1.3.1.12, 1.3.1.43, 1.3.1.52), encoded by SaurJH1_1455.
- 2-oxoglutarate + L-tyrosine zwitterion <=> 3-(4-hydroxyphenyl)pyruvate + L-glutamate in the intracellular. L-tyrosine:2-oxoglutarate aminotransferase (EC 2.6.1.1, 2.6.1.5, 2.6.1.57, 2.6.1.9), encoded by SaurJH1_0764 or SaurJH1_2758.
- CO(2) + 3-(4-hydroxyphenyl)pyruvate + NADPH <=> NADP(+) + prephenate in the intracellular. Prephenate:NADP+ oxidoreductase(decarboxylating) (EC 1.3.1.13, 1.3.1.43), encoded by SaurJH1_1455.
- H(+) + NADPH + 3-Dehydroshikimate <=> NADP(+) + shikimate in the intracellular. Shikimate:NADP+ 3-oxidoreductase (EC 1.1.1.25, 1.1.1.282), encoded by SaurJH1_1688.
- H(+) + 3-phosphoshikimate + ADP <=> ATP + shikimate in the intracellular. ATP:shikimate 3-phosphotransferase (EC 2.7.1.71), encoded by SaurJH1_1629.
- 3-Dehydroshikimate + pyrroloquinoline quinol(3-) <=> pyrroloquinoline quinone + shikimate in the intracellular. Shikimate:pyrroloquinoline-quinone 3-oxidoreductase (EC 1.1.5.8, 1.1.99.25), encoded by SaurJH1_1688.
- H(+) + NADH(2-) + 3-Dehydroshikimate <=> shikimate + NAD(+) in the intracellular. shikimate:NAD+ 3-oxidoreductase (EC 1.1.1.-, 1.1.1.25, 1.1.1.282), encoded by SaurJH1_1688.
- H2O + NAD(+) + L-phenylalanine <=> H(+) + NADH(2-) + NH4(+) + keto-phenylpyruvate in the intracellular. L-phenylalanine:NAD+ oxidoreductase (deaminating) (EC 1.4.1.20, 1.4.1.9), encoded by SaurJH1_0764 or SaurJH1_2758.
- H(+) + anthranilate + H2O + pyruvate <=> NH4(+) + chorismate(2-) in the intracellular. chorismate pyruvate-lyase (amino-accepting; anthranilate-forming) (EC 4.1.3.27), encoded by SaurJH1_1457 or SaurJH1_1458.
- chorismate(2-) + phosphate <=> 5-O-(1-carboxylatovinyl)-3-phosphonatoshikimate in the intracellular. 5-O-(1-Carboxyvinyl)-3-phosphoshikimate phosphate-lyase (chorismate-forming) (EC 4.2.3.5), encoded by SaurJH1_1554.
- 3-phosphoshikimate + phosphoenolpyruvate <=> 5-O-(1-carboxylatovinyl)-3-phosphonatoshikimate + phosphate in the intracellular. Phosphoenolpyruvate:3-phosphoshikimate 5-O-(1-carboxyvinyl)-transferase (EC 2.5.1.19), encoded by SaurJH1_1552.
- H(+) + anthranilate + pyruvate + L-glutamate <=> chorismate(2-) + L-glutamine zwitterion in the intracellular. Chorismate pyruvate-lyase (amino-accepting) (EC 4.1.3.27), encoded by SaurJH1_1457 or SaurJH1_1458.
- chorismate(2-) <=> prephenate in the intracellular. Chorismate pyruvatemutase (EC 5.4.99.5), encoded by SaurJH1_1733 or SaurJH1_1827.
- H2O + dioxygen + L-phenylalanine <=> NH4(+) + keto-phenylpyruvate + hydrogen peroxide in the intracellular. L-Phenylalanine:oxygen oxidoreductase (deaminating) (EC 1.4.3.2), encoded by SaurJH1_0764 or SaurJH1_2758.
- H(+) + H2O + dioxygen + L-tyrosine zwitterion <=> H(+) + NH4(+) + 3-(4-hydroxyphenyl)pyruvate + hydrogen peroxide in the intracellular. L-Tyrosine:oxygen oxidoreductase (deaminating) (EC 1.4.3.2), encoded by SaurJH1_0764 or SaurJH1_2758.
- pyruvate + L-tyrosine zwitterion <=> 3-(4-hydroxyphenyl)pyruvate + L-alanine zwitterion in the intracellular. L-tyrosine:pyruvate aminotransferase (EC 2.6.1.58), encoded by SaurJH1_0764 or SaurJH1_2758.
- pyruvate + L-phenylalanine <=> keto-phenylpyruvate + L-alanine zwitterion in the intracellular. L-phenylalanine:pyruvate aminotransferase (EC 2.6.1.58), encoded by SaurJH1_0764 or SaurJH1_2758.
- 2-oxoglutarate + L-phenylalanine <=> keto-phenylpyruvate + L-glutamate in the intracellular. L-Phenylalanine:2-oxoglutarate aminotransferase (EC 2.6.1.1, 2.6.1.24, 2.6.1.42, 2.6.1.5, 2.6.1.57, 2.6.1.58, 2.6.1.60, 2.6.1.7, 2.6.1.9), encoded by SaurJH1_0764 or SaurJH1_2758.
- H2O + L-tryptophan zwitterion <=> indole + L-serine in the intracellular. L-serine hydro-lyase (adding indole; L-tryptophan-forming) (EC 4.2.1.122, 4.2.1.20), encoded by SaurJH1_1462 or SaurJH1_1463.
- H2O + D-erythrose 4-phosphate(2-) + phosphoenolpyruvate <=> 7-phospho-2-dehydro-3-deoxy-D-arabino-heptonate + phosphate in the intracellular. Phosphoenolpyruvate:D-erythrose-4-phosphate C-(1-carboxyvinyl)transferase (phosphate hydrolysing, 2-carboxy-2-oxoethyl-forming) (EC 2.5.1.54, 4.1.2.15), encoded by SaurJH1_1827.
- (-)-3-dehydroquinate + phosphate <=> 7-phospho-2-dehydro-3-deoxy-D-arabino-heptonate in the intracellular. 2-Dehydro-3-deoxy-D-arabino-heptonate 7-phosphate phosphate-lyase (cyclyzing) (EC 4.2.3.4, 4.6.1.3), encoded by SaurJH1_1553.
- anthranilate + 5-phosphoribosyl diphosphate <=> diphosphate(3-) + N-(5-phosphonato-beta-D-ribosyl)anthranilate in the intracellular. N-(5-Phospho-D-ribosyl)anthranilate:pyrophosphate phosphoribosyl-transferase (EC 2.4.2.18), encoded by SaurJH1_1459.
- N-(5-phosphonato-beta-D-ribosyl)anthranilate <=> 1-(2-carboxylatophenylamino)-1-deoxy-D-ribulose 5-phosphate(3-) in the intracellular. N-(5-Phospho-beta-D-ribosyl)anthranilate ketol-isomerase (EC 5.3.1.24), encoded by SaurJH1_1461.
- H2O + 3-Dehydroshikimate <=> (-)-3-dehydroquinate in the intracellular. 3-Dehydroquinate hydro-lyase (EC 4.2.1.10), encoded by SaurJH1_0845.

Genes: SaurJH1_1462, SaurJH1_1463, SaurJH1_0764, SaurJH1_2758, SaurJH1_1827, SaurJH1_1554, SaurJH1_1460, SaurJH1_1461, SaurJH1_1459, SaurJH1_1457, SaurJH1_1458, SaurJH1_1733, SaurJH1_2005, SaurJH1_1455, SaurJH1_1552, SaurJH1_1629, SaurJH1_1688, SaurJH1_0845, SaurJH1_1553

Subsystem: Phenylalanine, tyrosine and tryptophan biosynthesis